AGORA2 Escherichia coli XH140A: Exchange/demand reaction
Organism: Escherichia coli XH140A
574 reactions and 101 genes.

- ATP + Water → ADP + proton + hydrogenphosphate in the cytosol. Demand for ATP, Cytosolic, no gene assigned.
- → DNA replication in the cytosol. DNA replication, encoded by unknown genes and IAE_RS06575 and IAE_RS02445 and IAE_RS12825 and IAE_RS06085 and IAE_RS03000 and unknown genes and IAE_RS05075 and IAE_RS13780 and IAE_RS06565 and IAE_RS09105 and unknown genes and IAE_RS13175 and unknown gene and IAE_RS01495 and IAE_RS06140 and IAE_RS18350 and IAE_RS06580 and IAE_RS15375.
- → Protein biosynthesis in the cytosol. Protein biosynthesis, encoded by IAE_RS11675 and IAE_RS07640 and IAE_RS04020 and IAE_RS19585 and IAE_RS04005 and (IAE_RS01255 or IAE_RS12830) and (IAE_RS09845 or IAE_RS01095) and IAE_RS13730 and IAE_RS19535 and IAE_RS03350 and unknown gene and IAE_RS20320 and IAE_RS04095 and IAE_RS16915 and IAE_RS20325 and IAE_RS04025 and unknown gene and IAE_RS09495 and IAE_RS04055 and IAE_RS05855 and IAE_RS14890 and IAE_RS04140 and IAE_RS04010 and IAE_RS16450 and IAE_RS20340 and IAE_RS04085 and IAE_RS11885 and IAE_RS14880 and IAE_RS04045 and IAE_RS02255 and IAE_RS04030 and IAE_RS20345 and IAE_RS17645 and unknown gene and IAE_RS14405 and IAE_RS16360 and IAE_RS03970 and IAE_RS18875 and IAE_RS04000 and IAE_RS01505 and unknown gene and IAE_RS04035 and IAE_RS07645 and IAE_RS05215 and IAE_RS03995 and IAE_RS15145 and IAE_RS14895 and IAE_RS08290 and IAE_RS02260 and IAE_RS03975 and IAE_RS08285 and IAE_RS04065 and IAE_RS05230 and IAE_RS02995 and IAE_RS07540 and IAE_RS17270 and IAE_RS11890 and IAE_RS04060 and IAE_RS20330 and IAE_RS05860 and IAE_RS04090 and IAE_RS02265 and IAE_RS09490 and IAE_RS06585 and IAE_RS04105 and IAE_RS04015 and IAE_RS03980 and IAE_RS18285 and IAE_RS07965 and IAE_RS03990 and IAE_RS17285 and IAE_RS03985 and IAE_RS04070 and (IAE_RS01260 or IAE_RS04080) and IAE_RS04050 and IAE_RS04040 and IAE_RS17835.
- → RNA transcription in the cytosol. RNA transcription, encoded by unknown gene and IAE_RS07560 and unknown gene and IAE_RS06590 and IAE_RS17280 and IAE_RS11260 and IAE_RS02250 and unknown gene and IAE_RS02245 and IAE_RS04100 and IAE_RS02950 and IAE_RS03005 and IAE_RS19140.
Boundary reactions, cytosol, leaves the system: 4-Hydroxy-benzyl alcohol; 5-deoxyribose; 5-Methylthio-D-ribose; S-Adenosyl-4-methylthio-2-oxobutanoate; glycolaldehyde; Hydroquinone; Sodium; Biotin; 5-Deoxyadenosine; glycine betaine; KDO(2)-lipid IV(A) with laurate; [ThiS protein].
Boundary reactions, cytosol, both ways: 4,5-dihydroxy-2,3-pentanedione; Produced biomass; Peptidoglycan polymer (n-1 subunits); 5,6-Dimethylbenzimidazole; Sulfur; Thiocarboxy-[ThiS protein].
Boundary reactions, extracellular space, both ways: 1,5-Diaminopentane; 1-hydroxy S-ibuprofen; 1-hydroxy S-ibuprofen-glucuronide; 1-OH-midazolam-glucuronide; 1-OH-midazolam; 2-Dehydro-3-deoxy-D-gluconate; 2-Demethylmenaquinone 8; 2-hydroxy-atorvastatin-acid / ortho-hydroxy-atorvastatin acid; 2-hydroxy-atorvastatin-acyl-glucuronide; 2-hydroxy-atorvastatin-lactone / ortho-hydroxy-atorvastatin lactone; 2-hydroxy-atorvastatin-lactone-glucuronide; 2-hydroxy-S-ibuprofen; 2-hydroxy S-ibuprofen-glucuronide; 2-Oxobutanoate; 2-Hydroxycarbamazepine; 2-Hydroxy Carbamazepine Glucuronide; 2-Hydroxymetronidazole; 2-Hydroxymetronidazole Glucuronide; L-dopa; 3-hydroxy S-ibuprofen; 3-hydroxy S-ibuprofen-glucuronide; 3-methoxy-acetaminophen; 3-Hydroxycarbamazepine; 3-Hydroxy Carbamazepine Glucuronide; 3-Hydroxydesloratadine; 3-Hydroxydesloratadine Glucuronide; 3-Hydroxy N-Desethylamiodarone (3-Hydroxy_MDEA) (M8); 3-Hydroxy N-Desethylamiodarone Glucuronide (3-Hydroxy_MDEA_Glc) (M15); 3-Hydroxymorphinan; 3-Hydroxymorphinan O-Glucuronide; 4-Aminobutanoate; 4-Aminobenzoate; 4-Dehydroxytempol; 4-Dehydroxytempol 1-O-Glucuronide; 4-OH-midazolam-glucuronide; 4-Hydroxydiclofenac; 4-Hydroxydiclofenac Glucuronide; 4-Hydroxybenzyl Ketoprofen; 4-Hydroxybenzyl Ketoprofen Glucuronide; 4-Hydroxy Levamisole (M1); 4-Hydroxy Levamisole Glucuronide; 4-Hydroxymethamphetamine; 4-Hydroxymethamphetamine Glucuronide; 4-Hydroxypropanolol; 4-Hydroxypropranolol Glucuronide; 4-Hydroxytriazolam; 4-Hydroxy Triazolam Glucuronide; 4-Hydroxyvoriconazole; 4-Hydroxyvoriconazole Glucuronide; 4-OH-midazolam; 5-Aminosalicylic Acid (Mesalamine); 5-Fluorouracil; 5-Methyltetrahydrofolate; 5-Hydroxy-Sulfapyridine; 5-Hydroxy-Sulfapyridine-O-Glucuronide; 5-hydroxy-fluvastatin; 5-hydroxy-fluvastatin-glucuronide; 6-beta-OH-gliclazide; 6-beta-OH-gliclazide-glucuronide; 6-hydroxy-fluvastatin; 6-hydroxy-fluvastatin-glucuronide; 7-Aminoclonazepam; 7-beta-OH-gliclazide; 7-beta-OH-gliclazide-glucuronide; 7-Dehydrochenodeoxycholate; 3alpha,12alpha-Dihydroxy-7-oxo-5beta-cholanate; 7-hydroxy-Efavirenz; 7-hydroxy-Efavirenz Glucuronide; 8,14-Dihydroxyefavirenz; 8,14-Dihydroxyefavirenz Glucuronide; 8-hydroxy-Efavirenz; 8-hydroxy-Efavirenz Glucuronide; chenodeoxycholate; L-cysteate(1-); N-Hydroxylated Phenacetin; N-Hydroxylated Phenacetin Glucuronide; R-6-Hydroxywarfarin; R-6-Hydroxywarfarin Glucuronate; R-7-Hydroxywarfarin; R-7-Hydroxy Warfarin Glucuronate; R-8-Hydroxywarfarin; R-8-Hydroxywarfarin Glucuronate; S-4-Hydroxywarfarin; S-4-Hydroxywarfarin Glucuronate; S-6-Hydroxywarfarin; S-6-Hydroxywarfarin Glucuronate; Acetate; N-Acetyl-5-Aminosalicylic Acid; Acetyl 4-Aminobenzoylglycine; Acetyl 4-Aminobenzoylglycine Glucuronide; Acetoacetate; Acetaldehyde; N-acetyl-D-glucosamine; N-Acetylisoniazid; acetaminophen/ paracetamol; Acetaminophen Glucuronide; Acetaminophen glucuronide; Adenosine; Adenosylcobalamin; 2-Oxoglutarate; D-alanine; L-alanine; L-alanyl-L-aspartate; L-alanyl-L-glutamine; L-alanyl-L-glutamate; L-alanylglycine; L-alanyl-L-histidine; L-alanyl-L-leucine; L-alanyl-L-threonine; Allantoin; 4-Hydroxyalprazolam; 4-Hydroxyalprazolam Glucuronide; Alpha-Hydroxyalprazolam; Alpha-Hydroxyalprazolam Glucuronide; Desmethylalfentanil (AM14); Desmethylalfentanil Glucuronide (AM14 Glucuronide); AM1c (cyclosporine); AM1c-glucuronide (cyclosporine); N-(4-Hydroxyphenyl)Propanamide (AM5); N-(4-Hydroxyphenyl)Propanamide Glucuronide (AM5 Glucuronide); Desmethylnoralfentanil (AM6); Desmethylnoralfentanil Glucuronide (AM6 Glucuronide); Amiodarone; Carboxylamiodarone (M12); Carboxylamiodarone Glucuronide (M19); Amiodarone Glucuronide (M16); 4-Aminobenzoylglycine; 4-Aminobenzoylglycine Glucuronide; Oxidation Product Of M3 M6; Amantadine M6 Glucuronide; 7-Amino Nitrozepam; L-arabinose; Arbutin; L-arginine; L-asparagine; arsenite; arsenate; L-aspartate; atorvastatin-acid; atorvastatin-acyl-glucuronide / G2; atorvastatin-ether-glucuronide -G1; atorvastatin-lactone; atorvastatin-lactone-ether-glucuronide / G3; (Bis-(P-Hydroxyphenyl)-Pyridyl-2-Methane; Bis-(P-Hydroxy-Phenyl)-Pyridyl-2-Methane Glucuronide; BILR 355; BILR M10; BILR M12; BILR M14; BILR M15.
Boundary reactions, extracellular space, both ways: BILR M16; BILR M7; Bosentan; Bosentan Glucuronide; Biotin; Butyrate; butanesulfonate; benzoate; Benzoic Acid Glucuronide; Benzamide; calcium(2+); S-carboxy ibuprofen; S-carboxy ibuprofen glucuronide; Cob(I)alamin; Cob(II)alamin; Carbamazepine; Carbamazepine Glucuronide; Cadmium; CD6168; CD6168 Glucuronide; L-cysteinylglycine; Chloramphenicol; Chloramphenicol 3-Glucuronide; Choline; Cholate; Citrate; Chloride; Celecoxib; Carboxycelecoxib; Carboxycelecoxib Glucuronide; Celecoxib Glucuronide; Clopidogrel Carboxylic Acid; Clopidogrel Acyl-Beta-D-Glucuronide; Carbon dioxide; Co2+; L-Carnitine; cerivastatin-M1; cerivastatin-M23; cytosine; crotonobetaine; Cu2+; cerivastatin-M1-glucuronide; cerivastatin-M23-glucuronide; Cyanate; Cytidine; Clonazepam; Deaminated Amiodarone (M5); Deaminated Amiodarone Glucuronide (M14); 2-deoxyadenosine; Diclofenac; Diclofenac Acyl Glucuronide; Deoxycytidine; Di-N-Desethylamiodarone (DDEA); Di-N-Desethylamiodarone Glucuronide Conjugate (DDEA_Glc); Desmethylastemizole; Desmethylastemozole Glucuronide; Gemcitabine; 2,2-Difluorodeoxyuridine; Deoxyguanosine; 2,3-dihydroxicinnamic acid; 3-(2,3-Dihydroxyphenyl)propanoate; Digoxin; Digoxin 16-Glucuronide; Deoxyinosine; Deleobuvir; Deleobuvir Glucuronide; Dimethylamine; Dimethyl sulfide; Dimethyl sulfoxide; 5-O-Desmethyl Donepezil; 6-O-Desmethyldonepezil; Donepezil Metabolite M11; Donepezil Metabolite M12; Donepezil Metabolite M13; Donepezil Metabolite M14; Donepezil Metabolite M9; Etravarine Dihydroxylated (M4, M5, M6); Etravarine Dihydroxylated Glucuronide; Dihydroxyvoriconazole; Dihydroxyvoriconazole Glucuronide; Dopamine; 2-deoxy-D-ribose; Deoxyuridine; Dextrorphan; Dextrorphan O-Glucuronide; Efavirenz; Efavirenz Glucuronide; Eltrombopag; Eltrombopag Glucuronide (M2); Eltrombopag M3 (Glucuronide Conjugate); Eltrombopag M4 (Glucuronide Conjugate); Estradiol c; 17beta-estradiol 3-glucosiduronic acid; Estriol c; 16-Glucuronide-estriol; Estrone cytosol; estrone 3-glucosiduronic acid; Ethanolamine; ethanesulfonate; Ethanol; Ezetimibe; Ezetimibe Glucuronide; formaldehyde; 5-Fluorocytosine; Fe2+; Fe3+; Ferrichrome; Folate; Formate; D-Fructose; D-Fructuronate; L-Fucose 1-phosphate; Fumarate; fluvastatin; fluvstatin-glucuronide; des-isopropyl-dihydro-fluvastatin-tetranor; des-isopropyl-dihydro-fluvastatin-tetranor-glucuronide; D-Glucose 6-phosphate; D-Galactose; D-Galactarate; D-Galactonate; galactitol; D-Glucosamine; gamma-butyrobetaine; glucuronide-conjugate of 3-methoxy-acetaminophen; D-glucose; D-gluconate; D-glucarate(2-); D-glucuronate; L-glutamine; Galantamine; Galantamine Glucuronide; L-glutamate; Glycine; Glycyl-L-asparagine; Glycyl-L-aspartate; glycine betaine; Glycerol; Glycerol 3-phosphate; glycolate; Gly-Cys; Glycyl-L-glutamine; Glycyl-L-glutamate; Glycylleucine; Glycyl-L-methionine; Glycylphenylalanine; Glycylproline; Glycyl-L-tyrosine; Gemfibrozil; Gemfibrozil 1-O-Beta-Glucuronide.
Boundary reactions, extracellular space, both ways: Gemfibrozil M1 (4-Ring Hydroxylated Metabolite); Gemfibrozil M2 (Benzyl Alcohol Metabolite); Gemfibrozil M3 (Benzoic Acid Metabolite); M3 Glucuronide; M2 Glucuronide; M1 Glucuronide; Guanosine; glucuronide-thiomethyl-acetaminophen conjugate; proton; Hydrogen; Water; Hexadecanoate (n-C16:0); hexanesulfonate; Hg2+; L-histidine; Hesperetin; Hesperetin 3,7-Diglucuronide; Hesperetin 3-O-Glucuronide (Aglycone Of Hesperidin); Hesperetin 3-O-Sulfate; Hesperetin 3-O-Glucuronide 7-Sulfate; Hesperetin 7-O-Glucuronide (Aglycone Of Hesperidin); Hesperetin 7-O-Sulfate; Hesperetin 7-O-Glucuronide 3-Sulfate; Hypoxanthine; ibuprofen-S; ibuprofen acyl glucuronide; L-Idonate; L-isoleucine; Indomethacin; Indomethacin Glucuronide; indole-3-acetate; Indole; Inosine; Indinavir; Indanyl Glucuronide M1; Isethionic acid; Isoniazid; Isosorbide 5-Mononitrate; Isosorbide 5-Mononitrate 2-Beta-D-Glucuronide; potassium; Ketoprofen (2-(3-Benzoylphenyl)Propionic Acid); Ketoprofen Glucuronide; D-lactate; L-lactate; Lactulose; Lactose; L-leucine; Losartan-E3174/ losartan-M6; Losartan; Losartan-N1-glucuronide; Losartan-M4 (glucuronide derivative); Losartan-N2-glucuronide / Losartan-M7; L-lysine; L-malate; Maltose; Maltohexaose; maltotriose; D-Mannose; D-Mannose 6-phosphate; mannotriose (beta-1,4); Midazolam; Midazolam Glucuronide; Midazolam-Glucuronide; Melibiose; methanol; D-Methionine; L-methionine; L-methionyl-L-alanine; L-methionine-R-sulfoxide; L-Methionine Sulfoxide; magnesium; Misonidazole; Misonidazole Glucuronide; Mn2+; D-Mannitol; 3-(n-Morpholino)Propanesulfonic Acid; Menaquinone 7; Menaquinone 8; Morphine; Morphine 3-Glucuronide; Morphine 6-Glucuronide; methanesulfonate; Metronidazole; Metronidazole Beta-D-Glucuronide; Sodium; Nicotinate; Nicotinamide; Nitrosochloramphenicol; Ammonium; NMN; Nitrite; Nitrate; Nisoldipine (M5); Nisoldipine (M5) Glucuronide; Norverapamil; Norverapamil Glucuronide; Nitrazepam, Benzalin, Neozepam; O2; octadecanoate (n-C18:0); O-Desmethylepigalantamine; O-Desmethylepigalantamine Glucuronide; O-Desmethylgalantamine; O-Desmethylgalantamine Glucuronide; Etravarine Monohydroxylated (M1, M2, M3); Etravarine Monohydroxylated Glucuronide (M7); P-Hydroxyphenobarbital; Phenobarbital O-Glucuronide; Ornithine; phenylacetate; Lead; p-Cresol; L-phenylalanine; Protoheme; p-hydroxyphenylpropionic acid; 3-(3-Hydroxyphenyl)Propionate Glucuronide; Phenacetin Glucuronide; hydrogenphosphate; Pimelate; (R)-Pantothenate; Propionate; Diphosphate; Phenylpropanoate; L-proline; Probenecid; Probenecid Acyl Beta-D-Glucuronide; Prontosil; Prontosil Glucuronide; Propranolol; Propranolol Glucuronide; Paroxetine Mi; Paroxetine Mii; Paroxetine Mii Glucuronide; Paroxetine Mi Glucuronide; Putrescine; pitavastatin; pitavastatin-glucuronide; pravastatin; pravastatin glucuronide; Pyridoxamine; Pyridoxal; Pyridoxine; Ubiquinone-8; R406; Lactam N-Glucuronide Of R406; R529; Glucuronide R529; R788 (Fostamatinib); Regorafenib; regorafenib-N-ß-glucuronide; Repaglinide.
Boundary reactions, extracellular space, both ways: Repaglinide Acyl-Beta-D-Glucuronide; D-ribose; Riboflavin; L-Rhamnose; SKF 104557 (N-Despropyl Ropinirole); SKF 104557 Carbamyl Glucuronide; SKF 96990; SKF 96990 Glucuronide; Hydroxy Ropinirole; SKF 89124 Glucuronide; rosuvastatin; rosuvastatin-glucuronide; Salicin; Sb-611855 (Intermediate Of M3); Sb_Y (Intermediate Of M4); D-glucitol; SCH 488128; SCH 57871; SCH 57871 Glucuronide; selenate; selenite; D-serine; L-serine; Nw 1689 (N-Dealkylated Safinamide); Nw 1689 Acyl Glucuronide; Sulfathiazole; Sulfathiazole Glucuronide; Siroheme; simvastatin-acyl-glucuronide; 2-Sulfamoylacetylphenol; 2-Sulfamoylacetylphenol Glucuronide; simvastatin dihydroxy acid form; SN-38; SN38 glucuronide; sulfate; Spermidine; Sulfinpyrazone; Sulfinpyrazone Glucuronide; Sulfinpyrazone Sulfone; Sulfinpyrazone Sulfone Glucuronide; Sitagliptin; Sitagliptin M3 (Ether Glucuronide Conjugate Of A Hydroxylated Derivative); Sitagliptin M4 (N-Carbomyl Glucuronide Conjugate); Succinate; Sucrose; sulfoacetate; D-Tagaturonate; N-(2-Methyl-3-Chlorophenyl)-Anthranilic Acid; Taurine; Troglitazone; Troglitazone Glucuronide; 5,6,7,8-Tetrahydrofolate; Thiamin; L-threonine; thiomethyl-sulphoxide-conjugate-acetaminophen; Thymidine; Tolfenamic Acid; Tolfenamic Acid 1A; Tolfenamic Acid 1B; Tolfenamic Acid 1X; Tolfenamic Acid 2; Tolfenamic Acid 2A; Tolfenamic Acid 3; Tolfenamic Acid 4; N-(2-Hydroxymethyl-3-Chlorophenyl)-Anthranilic Acid; N-(2-Hydroxymethyl-3-Chloro-4-Hydroxyphenyl)-Anthranilic Acid; N-(2-Formyl-3-Chlorophenyl) Anthranilic Acid; N-(2-Methyl-3- Chloro-4-Hydroxyphenyl)-Anthranilic Acid; Tolfenamic Acid M4A; N-(2-Methyl-3-Chloro-5-Hydroxyphenyl)-Anthranilic Acid; Tolfenamic Acid M5A; Tolfenamic Acid M5B; N-(2-Carboxy-3-Chlorophenyl)-Anthranilic Acid; N-(2-Methyl-3-Chloro-4-Metoxyphenyl)-Anthranilic Acid; Telmisartan; Telmisartan Glucuronide; trimethylamine; thiomethyl-conjugate-acetaminophen; Trimethylamine N-oxide; Tolcapone; Tolcapone N-Acetyl Amino Metabolite; Tolcapone N-Acetyl Amino Glucuronide; Tolcapone Amine Derivative; Tolcapone Amine Glucuronide; Tolcapone 3-Beta-D-Glucuronide; Tempol 1-O-Glucuronide And 4-O-Glucoside; Tempol 4-O-Glucoside; Tempol 4-O-Glucuronide; Tempol Hydroxylamine; Trehalose; L-tryptophan; thiomethyl-sulphoxide-acetaminophen-glucuronide; thiosulfate(2-); tetradecanoate (n-C14:0); L-tyrosine; uracil; Uridine; L-valine; Xanthine; xanthosine; aldehydo-D-xylose; Zinc.

Genes: IAE_RS06575, IAE_RS02445, IAE_RS12825, IAE_RS06085, IAE_RS03000, IAE_RS05075, IAE_RS13780, IAE_RS06565, IAE_RS09105, IAE_RS13175, IAE_RS01495, IAE_RS06140, IAE_RS18350, IAE_RS06580, IAE_RS15375, IAE_RS11675, IAE_RS07640, IAE_RS04020, IAE_RS19585, IAE_RS04005, IAE_RS01255, IAE_RS12830, IAE_RS09845, IAE_RS01095, IAE_RS13730, IAE_RS19535, IAE_RS03350, IAE_RS20320, IAE_RS04095, IAE_RS16915, IAE_RS20325, IAE_RS04025, IAE_RS09495, IAE_RS04055, IAE_RS05855, IAE_RS14890, IAE_RS04140, IAE_RS04010, IAE_RS16450, IAE_RS20340, IAE_RS04085, IAE_RS11885, IAE_RS14880, IAE_RS04045, IAE_RS02255, IAE_RS04030, IAE_RS20345, IAE_RS17645, IAE_RS14405, IAE_RS16360, IAE_RS03970, IAE_RS18875, IAE_RS04000, IAE_RS01505, IAE_RS04035, IAE_RS07645, IAE_RS05215, IAE_RS03995, IAE_RS15145, IAE_RS14895, IAE_RS08290, IAE_RS02260, IAE_RS03975, IAE_RS08285, IAE_RS04065, IAE_RS05230, IAE_RS02995, IAE_RS07540, IAE_RS17270, IAE_RS11890, IAE_RS04060, IAE_RS20330, IAE_RS05860, IAE_RS04090, IAE_RS02265, IAE_RS09490, IAE_RS06585, IAE_RS04105, IAE_RS04015, IAE_RS03980, IAE_RS18285, IAE_RS07965, IAE_RS03990, IAE_RS17285, IAE_RS03985, IAE_RS04070, IAE_RS01260, IAE_RS04080, IAE_RS04050, IAE_RS04040, IAE_RS17835, IAE_RS07560, IAE_RS06590, IAE_RS17280, IAE_RS11260, IAE_RS02250, IAE_RS02245, IAE_RS04100, IAE_RS02950, IAE_RS03005, IAE_RS19140